Inorganic Ion Transport and Metabolism in an organism or community that the file does not name
Subsystem of CLasA4_BM7 (cristalzucsd/Liberibacter), a genome-scale metabolic model of an organism or community that the file does not name. It holds 3 reactions and 3 genes.

- ATP [cytosol] + H2O [cytosol] + Zinc [periplasm] => H+ [cytosol] + ADP [cytosol] + Phosphate [cytosol] + Zinc [cytosol]. Zinc (Zn+2) transport via ABC system (periplasm) (EC 3.6.3.5), encoded by (VBICanLib130745_0472)).
- H+ [periplasm] + Potassium [periplasm] => H+ [cytosol] + Potassium [cytosol]. Potassium transport in via proton symport (periplasm), encoded by VBICanLib130745_0575.
- H+ [periplasm] + Potassium [cytosol] => H+ [cytosol] + Potassium [periplasm]. Potassium transport out via proton antiport (periplasm), encoded by VBICanLib130745_0857.

Genes: VBICanLib130745_0575, VBICanLib130745_0472, VBICanLib130745_0857